One subsystem of 29380.14 (emmamglass/ProbioticsAndWomensHealth), a genome-scale metabolic model of Staphylococcus caprae: 13 reactions and 17 genes.
The model file names no subsystems; reactions are grouped by the subsystem or pathway that their identifiers have in BiGG, VMH, KEGG or MetaCyc, so a group may be only a fragment of its pathway.
Gene identifiers with a prefix, such as roc:HF520_15070, appear to be sequence matches in KEGG and can belong to other species.

reaction | equation | compartment | EC | gene rule | PMID
N6-Acetyl-LL-2,6-diaminoheptanedioate amidohydrolase | N-acetyl-LL-2,6-diaminopimelate + H2O <-> LL-2,6-Diaminopimelate + Acetate | cytosol | 3.5.1.47 | roc:HF520_15070 or mpz:Marpi_0578 | -
N-Succinyl-LL-2,6-diaminoheptanedioate amidohydrolase | N-Succinyl-L-2,6-diaminopimelate + H2O <-> Succinate + LL-2,6-Diaminopimelate | cytosol | 3.5.1.18 | cnc:CNE_BB1p06400 or scar:DWB96_01265 or scar:DWB96_01580 or scar:DWB96_05635 | -
LL-2,6-Diaminoheptanedioate 2-epimerase | LL-2,6-Diaminopimelate <-> meso-2,6-Diaminopimelate | cytosol | 5.1.1.7 | - | -
DAP-decarboxylase | meso-2,6-Diaminopimelate + H+ -> CO2 + L-Lysine | cytosol | 4.1.1.20 | scar:DWB96_07375 | -
N6-(L-1,3-Dicarboxypropyl)-L-Lysine:Nad+ Oxidoreductase (L-Lysine-Forming) | Saccharopine + H2O + NAD <-> NADH + 2-Oxoglutarate + L-Lysine + H+ | cytosol | 1.5.1.7 | brw:GOP56_10735 | -
N-Succinyl-L-2,6-Diaminoheptanedioate:2-Oxoglutarate Amino-Transferase | N-Succinyl-L-2,6-diaminopimelate + 2-Oxoglutarate <-> N-Succinyl-L-2-amino-6-oxopimelate + L-Glutamate | cytosol | 2.6.1.17 | ser:SERP1089 | -
Acetyl-L,L-diaminopimelate aminotransferase | 2-Oxoglutarate + N-acetyl-LL-2,6-diaminopimelate <-> L-Glutamate + L-2-Acetamido-6-oxopimelate | cytosol | 2.6.1.- | scar:DWB96_09450 | -
2-Aminoadipic Aminotransferase | 2-Oxoglutarate + L-2-Aminoadipate <-> L-Glutamate + 2-Oxoadipate | cytosol | 2.6.1.39 | cfm:BJL90_12675 or ctm:Cabther_A1999 | -
Acetyl-CoA:L-2,3,4,5-tetrahydrodipicolinate N2-acetyltransferase | tetrahydrodipicolinate + H2O + Acetyl-CoA <-> L-2-Acetamido-6-oxopimelate + CoA | cytosol | 2.3.1.89 | scar:DWB96_07390 | -
Udp-N-Acetylmuramoyl-L-Alanyl-D-Glutamate:(L)-Meso-2,6-Diaminoheptanedioate Gamma-Ligase (Adp-Forming) | ATP + meso-2,6-Diaminopimelate + UDP-N-acetylmuramoyl-L-alanyl-D-glutamate -> UDP-N-acetylmuramoyl-L-alanyl-D-gamma-glutamyl-meso-2-6-diaminopimelate + ADP + Phosphate + H+ | cytosol | 6.3.2.13 | - | -
UDP-N-acetylmuramoyl-L-alanyl-D-glutamyl-meso-2,6-diaminopimeloyl-D-alanyl-D-alanine synthetase | UDP-N-acetylmuramoyl-L-alanyl-D-gamma-glutamyl-meso-2-6-diaminopimelate + ATP + Ala-Ala <-> UDP-N-acetylmuramoyl-L-alanyl-D-glutamyl-6-carboxy-L-lysyl-D-alanyl- D-alanine + ADP + Phosphate + H+ | cytosol | 6.3.2.10, 6.3.2.15 | halk:CUU95_12670 or slac:SKTS_14590 or scar:DWB96_04260 | -
(S)-2,3,4,5-tetrahydropyridine-2,6-dicarboxylate:NAD(P)+ oxidoreductase | NAD + tetrahydrodipicolinate <-> Dihydrodipicolinate + NADH + H+ | cytosol | 1.3.1.26 | scar:DWB96_07395 | -
(S)-2,3,4,5-tetrahydropyridine-2,6-dicarboxylate:NAD(P)+ oxidoreductase | NADP + tetrahydrodipicolinate <-> NADPH + H+ + Dihydrodipicolinate | cytosol | 1.3.1.26 | scar:DWB96_07395 | -

Genes: ser:SERP1089, roc:HF520_15070, mpz:Marpi_0578, halk:CUU95_12670, slac:SKTS_14590, scar:DWB96_04260, cnc:CNE_BB1p06400, scar:DWB96_01265, scar:DWB96_01580, scar:DWB96_05635, scar:DWB96_07390, scar:DWB96_07375, scar:DWB96_09450, brw:GOP56_10735, cfm:BJL90_12675, ctm:Cabther_A1999, scar:DWB96_07395

Subsystem: Lysine biosynthesis